KDO2-Lipid A biosynthesis in Desulfovibrio desulfuricans
Subsystem of Desulfovibrio_desulfuricans_G20_SEED_model (yw595/SEED), a genome-scale metabolic model of Desulfovibrio desulfuricans. It holds 10 reactions and 10 genes.

reaction | equation | compartment | EC | gene rule | PMID
rxn06729: (R)-3-Hydroxytetradecanoly-[acyl-carrier-protein]:UDP-N-acetyl- | UDP-N-acetylglucosamine + HMA -> UDP-3-O-(beta-hydroxymyristoyl)-N-acetylglucosamine + ACP | cytosol | 2.3.1.129 | peg.1748 | -
rxn03146: UDP-3-O-acetylglucosamine deacetylase | H2O + UDP-3-O-(beta-hydroxymyristoyl)-N-acetylglucosamine <-> Acetate + UDP-3-O-(beta-hydroxymyristoyl)-D-glucosamine | cytosol | 3.5.1.- | peg.3041 | -
rxn02331: 2-Dehydro-3-deoxy-D-octonate-8-phosphate | H2O + Phosphoenolpyruvate + D-Arabinose5-phosphate -> Phosphate + H+ + 3-Deoxy-D-manno-octulosonate8-phosphate | cytosol | 4.1.2.16 | peg.1579 | -
rxn02404: 3-Deoxy-D-manno-octulosonate-8-phosphate 8-phosphohydrolase | H2O + 3-Deoxy-D-manno-octulosonate8-phosphate -> Phosphate + H+ + KDO | cytosol | 3.1.3.45 | peg.1580 | -
rxn02405: CTP:3-deoxy-D-manno-octulosonate cytidylyltransferase | CTP + KDO -> PPi + CMP-KDO | cytosol | 2.7.7.38 | (peg.2532) or (peg.2572) | -
rxn03439: 3-deoxy-D-manno-octulosonic acid transferase | CMP-KDO + KDO-lipid IV(A) <-> CMP + kdo2-lipid iva | cytosol | 2.-.-.- | peg.1877 | -
rxn06865: Endotoxin Synthesis (lauroyl transferase) | kdo2-lipid iva + Dodecanoyl-ACP -> Lauroyl-KDO2-lipid IV(A) + ACP | cytosol | 2.3.1.- | peg.1295 | -
rxn03182: 3-deoxy-D-manno-octulosonic acid transferase | CMP-KDO + Lipid IV(A) <-> CMP + KDO-lipid IV(A) | cytosol | 2.-.-.- | peg.1877 | -
rxn03159: UDP-2,3-bis(3-hydroxytetradecanoyl)-beta-D-glucosamine:2,3-bis-(3- | UDP-2,3-bis(3-hydroxytetradecanoyl)glucosamine + Lipid X <-> UDP + Lipid A disaccharide | cytosol | 2.4.1.182 | peg.2141 | -
rxn03181: ATP:2,3,2',3'-tetrakis(3-hydroxytetradecanoyl)-D-glucosaminyl-beta- | ATP + Lipid A disaccharide <-> ADP + Lipid IV(A) | cytosol | 2.7.1.130 | peg.2625 | -